B_stercoris (behzadk/ParaGEM): Citric Acid Cycle
Organism: an organism or community that the file does not name
7 reactions and 7 genes.
The model file names no subsystems; reactions are grouped by the subsystem or pathway that their identifiers have in BiGG, VMH, KEGG or MetaCyc, so a group may be only a fragment of its pathway.

1. Fumarase, EC 4.2.1.2
   Fumarate + H2O <-> L-Malate  (cytosol)
   Genes: EPH20314_1

2. Malate dehydrogenase, EC 1.1.1.37
   L-Malate + NAD+ <-> H+ + NADH + Oxaloacetate  (cytosol)
   Genes: EPH20738_1

3. Citrate synthase, EC 2.3.3.3
   Acetyl-CoA + H2O + Oxaloacetate -> Citrate + CoA + H+  (cytosol)
   Genes: EPH20488_1

4. Aconitase, EC 4.2.1.3
   Citrate <-> Isocitrate  (cytosol)
   Genes: EPH20490_1

5. Isocitrate dehydrogenase (NADP), EC 1.1.1.42
   Isocitrate + NADP+ <-> 2-Oxoglutarate + CO2 + NADPH  (cytosol)
   Genes: EPH20489_1

6. 2 oxoglutarate decarboxylase, EC 4.1.1.71
   2-Oxoglutarate + H+ -> CO2 + Succinic semialdehyde  (cytosol)
   Genes: EPH17192_1

7. Succinate dehydrogenase, EC 1.3.5.1
   FADH2 + Fumarate -> FAD + Succinate  (cytosol)
   Genes: EPH20486_1